AGORA2 Lactobacillus paracasei CRF28: Fatty acid synthesis
Organism: Lactobacillus paracasei CRF28
103 reactions and 7 genes.
Reactions are grouped by the subsystem they have in other AGORA2 strains.

reaction | equation | compartment | EC | gene rule | PMID
10-methyl-undecanoyl-ACPmalonyl-[acyl-carrier-protein] C-acyltransferase (decarboxylating) | 10-methyl-undecanoyl-ACP + proton + Malonyl-[acyl-carrier protein] → 12-methyl-3-oxo-tridecanoyl-ACP + acyl carrier protein + Carbon dioxide | cytoplasm | 2.3.1.41 | LCACRF28_RS03840 and LCACRF28_RS03815 | -
12-methyl-3-oxo-tridecanoyl-ACPNADP+ oxidoreductase | 12-methyl-3-oxo-tridecanoyl-ACP + proton + Nicotinamide adenine dinucleotide phosphate - reduced ⇌ 12-methyl-3-hydroxy-tridecanoyl-ACP + Nicotinamide adenine dinucleotide phosphate | cytoplasm | 1.1.1.100 | LCACRF28_RS01250 or LCACRF28_RS03835 or LCACRF28_RS09975 | -
12-methyl-tridecanoyl-ACPmalonyl-[acyl-carrier-protein] C-acyltransferase (decarboxylating) | 12-methyl-tridecanoyl-ACP + proton + Malonyl-[acyl-carrier protein] → 14-methyl-3-oxo-pentadecanoyl-ACP + acyl carrier protein + Carbon dioxide | cytoplasm | 2.3.1.41 | LCACRF28_RS03815 and LCACRF28_RS03840 | -
14-methyl-3-oxo-pentadecanoyl-ACPNADP+ oxidoreductase | 14-methyl-3-oxo-pentadecanoyl-ACP + proton + Nicotinamide adenine dinucleotide phosphate - reduced ⇌ 14-methyl-3-hydroxy-pentadecanoyl-ACP + Nicotinamide adenine dinucleotide phosphate | cytoplasm | 1.1.1.100 | LCACRF28_RS01250 or LCACRF28_RS03835 or LCACRF28_RS09975 | -
2-methylpropionyl-ACPmalonyl-[acyl-carrier-protein] C-acyltransferase (decarboxylating) | 2-methylpropionyl-ACP,isobutyryl-ACP + proton + Malonyl-[acyl-carrier protein] → 4-methyl-3-oxo-pentanoyl-ACP + acyl carrier protein + Carbon dioxide | cytoplasm | 2.3.1.41 | LCACRF28_RS03840 and LCACRF28_RS03815 | -
4-methyl-3-oxo-pentanoyl-ACPNADP+ oxidoreductase | 4-methyl-3-oxo-pentanoyl-ACP + proton + Nicotinamide adenine dinucleotide phosphate - reduced ⇌ 4-methyl-3-hydroxy-pentanoyl-ACP + Nicotinamide adenine dinucleotide phosphate | cytoplasm | 1.1.1.100 | LCACRF28_RS03835 or LCACRF28_RS01250 or LCACRF28_RS09975 | -
3-methylbutanoyl-ACPmalonyl-[acyl-carrier-protein] C-acyltransferase (decarboxylating) | 3-methylbutanoyl-ACP,isovaleryl-ACP + proton + Malonyl-[acyl-carrier protein] → 5-methyl-3-oxo-hexanoyl-ACP + acyl carrier protein + Carbon dioxide | cytoplasm | 2.3.1.41 | LCACRF28_RS03815 and LCACRF28_RS03840 | -
5-methyl-3-oxo-hexanoyl-ACPNADP+ oxidoreductase | 5-methyl-3-oxo-hexanoyl-ACP + proton + Nicotinamide adenine dinucleotide phosphate - reduced ⇌ 5-methyl-3-hydroxy-hexanoyl-ACP + Nicotinamide adenine dinucleotide phosphate | cytoplasm | 1.1.1.100 | LCACRF28_RS09975 or LCACRF28_RS01250 or LCACRF28_RS03835 | -
5-methyl-3-hydroxy-hexanoyl-ACP hydro-lyase | 5-methyl-3-hydroxy-hexanoyl-ACP → 5-methyl-trans-hex-2-enoyl-ACP + Water | cytoplasm | 4.2.1.59 | - | -
5mthex2eACP[c][e]:nad[c]P+ oxidoreductase (A-specific) | 5-methyl-trans-hex-2-enoyl-ACP + proton + Nicotinamide adenine dinucleotide phosphate - reduced → 5-methyl-hexanoyl-ACP + Nicotinamide adenine dinucleotide phosphate | cytoplasm | 1.3.1.10 | - | -
5-methyl-hexanoyl-ACPmalonyl-[acyl-carrier-protein] C-acyltransferase (decarboxylating) | 5-methyl-hexanoyl-ACP + proton + Malonyl-[acyl-carrier protein] → 7-methyl-3-oxo-octanoyl-ACP + acyl carrier protein + Carbon dioxide | cytoplasm | 2.3.1.41 | LCACRF28_RS03840 and LCACRF28_RS03815 | -
7-methyl-3-oxo-octanoyl-ACPNADP+ oxidoreductase | 7-methyl-3-oxo-octanoyl-ACP + proton + Nicotinamide adenine dinucleotide phosphate - reduced ⇌ 7-methyl-3-hydroxy-octanoyl-ACP + Nicotinamide adenine dinucleotide phosphate | cytoplasm | 1.1.1.100 | LCACRF28_RS09975 or LCACRF28_RS01250 or LCACRF28_RS03835 | -
7-methyl-3-hydroxy-octanoyl-ACP hydro-lyase | 7-methyl-3-hydroxy-octanoyl-ACP → 7-methyl-trans-oct-2-enoyl-ACP + Water | cytoplasm | 4.2.1.59 | - | -
7mtoct2eACP[c][e]:nad[c]P+ oxidoreductase (A-specific) | 7-methyl-trans-oct-2-enoyl-ACP + proton + Nicotinamide adenine dinucleotide phosphate - reduced → 7-methyl-octanoyl-ACP + Nicotinamide adenine dinucleotide phosphate | cytoplasm | 1.3.1.10 | - | -
7-methyl-octanoyl-ACPmalonyl-[acyl-carrier-protein] C-acyltransferase (decarboxylating) | 7-methyl-octanoyl-ACP + proton + Malonyl-[acyl-carrier protein] → 9-methyl-3-oxo-decanoyl-ACP + acyl carrier protein + Carbon dioxide | cytoplasm | 2.3.1.41 | LCACRF28_RS03815 and LCACRF28_RS03840 | -
9-methyl-3-oxo-decanoyl-ACPNADP+ oxidoreductase | 9-methyl-3-oxo-decanoyl-ACP + proton + Nicotinamide adenine dinucleotide phosphate - reduced ⇌ 9-methyl-3-hydroxy-decanoyl-ACP + Nicotinamide adenine dinucleotide phosphate | cytoplasm | 1.1.1.100 | LCACRF28_RS03835 or LCACRF28_RS01250 or LCACRF28_RS09975 | -
9-methyl-3-hydroxy-decanoyl-ACP hydro-lyase | 9-methyl-3-hydroxy-decanoyl-ACP → 9-methyl-trans-dec-2-enoyl-ACP + Water | cytoplasm | 4.2.1.59 | - | -
9mtdec2eACP[c][e]:nad[c]P+ oxidoreductase (A-specific | 9-methyl-trans-dec-2-enoyl-ACP + proton + Nicotinamide adenine dinucleotide phosphate - reduced → 9-methyl-decanoyl-ACP + Nicotinamide adenine dinucleotide phosphate | cytoplasm | 1.3.1.10 | - | -
9-methyl-decanoyl-ACPmalonyl-[acyl-carrier-protein] C-acyltransferase (decarboxylating) | 9-methyl-decanoyl-ACP + proton + Malonyl-[acyl-carrier protein] → 11-methyl-3-oxo-dodecanoyl-ACP + acyl carrier protein + Carbon dioxide | cytoplasm | 2.3.1.41 | LCACRF28_RS03840 and LCACRF28_RS03815 | -
11-methyl-3-oxo-dodecanoyl-ACPNADP+ oxidoreductase | 11-methyl-3-oxo-dodecanoyl-ACP + proton + Nicotinamide adenine dinucleotide phosphate - reduced ⇌ 11-methyl-3-hydroxy-dodecanoyl-ACP + Nicotinamide adenine dinucleotide phosphate | cytoplasm | 1.1.1.100 | LCACRF28_RS01250 or LCACRF28_RS03835 or LCACRF28_RS09975 | -
11-methyl-3-hydroxy-dodecanoyl-ACP hydro-lyase | 11-methyl-3-hydroxy-dodecanoyl-ACP → 11-methyl-trans-dodec-2-enoyl-ACP + Water | cytoplasm | 4.2.1.59 | - | -
11mtddec2eACP[c][e]:nad[c]P+ oxidoreductase (A-specific) | 11-methyl-trans-dodec-2-enoyl-ACP + proton + Nicotinamide adenine dinucleotide phosphate - reduced → 11-methyl-dodecanoyl-ACP + Nicotinamide adenine dinucleotide phosphate | cytoplasm | 1.3.1.10 | - | -
11-methyl-dodecanoyl-ACPmalonyl-[acyl-carrier-protein] C-acyltransferase (decarboxylating) | 11-methyl-dodecanoyl-ACP + proton + Malonyl-[acyl-carrier protein] → 13-methyl-3-oxo-tetra-decanoyl-ACP + acyl carrier protein + Carbon dioxide | cytoplasm | 2.3.1.41 | LCACRF28_RS03815 and LCACRF28_RS03840 | -
13-methyl-3-oxo-tetra-decanoyl-ACPNADP+ oxidoreductase | 13-methyl-3-oxo-tetra-decanoyl-ACP + proton + Nicotinamide adenine dinucleotide phosphate - reduced ⇌ 13-methyl-3-hydroxy-tetra-decanoyl-ACP + Nicotinamide adenine dinucleotide phosphate | cytoplasm | 1.1.1.100 | LCACRF28_RS01250 or LCACRF28_RS03835 or LCACRF28_RS09975 | -
13-methyl-3-hydroxy-tetra-decanoyl-ACP hydro-lyase | 13-methyl-3-hydroxy-tetra-decanoyl-ACP → 13-methyl-trans-tetra-dec-2-enoyl-ACP + Water | cytoplasm | 4.2.1.59 | - | -
13mtmrs2eACP[c][e]:nad[c]P+ oxidoreductase (A-specific) | 13-methyl-trans-tetra-dec-2-enoyl-ACP + proton + Nicotinamide adenine dinucleotide phosphate - reduced → 13-methyl-tetra-decanoyl-ACP + Nicotinamide adenine dinucleotide phosphate | cytoplasm | 1.3.1.10 | - | -
13-methyl-tetra-decanoyl-ACPmalonyl-[acyl-carrier-protein] C-acyltransferase (decarboxylating) | 13-methyl-tetra-decanoyl-ACP + proton + Malonyl-[acyl-carrier protein] → 15-methyl-3-oxo-hexa-decanoyl-ACP + acyl carrier protein + Carbon dioxide | cytoplasm | 2.3.1.41 | LCACRF28_RS03815 and LCACRF28_RS03840 | -
15-methyl-3-oxo-hexa-decanoyl-ACPNADP+ oxidoreductase | 15-methyl-3-oxo-hexa-decanoyl-ACP + proton + Nicotinamide adenine dinucleotide phosphate - reduced ⇌ 15-methyl-3-hydroxy-hexa-decanoyl-ACP + Nicotinamide adenine dinucleotide phosphate | cytoplasm | 1.1.1.100 | LCACRF28_RS03835 or LCACRF28_RS01250 or LCACRF28_RS09975 | -
15-methyl-3-hydroxy-hexa-decanoyl-ACP hydro-lyase | 15-methyl-3-hydroxy-hexa-decanoyl-ACP → 15-methyl-trans-hexa-dec-2-enoyl-ACP + Water | cytoplasm | 4.2.1.59 | - | -
15mtpalm2eACP[c][e]:nad[c]P+ oxidoreductase (A-specific) | 15-methyl-trans-hexa-dec-2-enoyl-ACP + proton + Nicotinamide adenine dinucleotide phosphate - reduced → 15-methyl-hexa-decanoyl-ACP + Nicotinamide adenine dinucleotide phosphate | cytoplasm | 1.3.1.10 | - | -
4-methyl-3-oxo-hexanoyl-ACPmalonyl-[acyl-carrier-protein] C-acyltransferase (decarboxylating) | 2-methylbutanoyl-ACP,2-methylbutyryl-ACP + proton + Malonyl-[acyl-carrier protein] → 4-methyl-3-oxo-hexanoyl-ACP + acyl carrier protein + Carbon dioxide | cytoplasm | 2.3.1.41 | LCACRF28_RS03840 and LCACRF28_RS03815 | -
4-methyl-3-oxo-hexanoyl-ACPNADP+ oxidoreductase | 4-methyl-3-oxo-hexanoyl-ACP + proton + Nicotinamide adenine dinucleotide phosphate - reduced ⇌ 4-methyl-3-hydroxy-hexanoyl-ACP + Nicotinamide adenine dinucleotide phosphate | cytoplasm | 1.1.1.100 | LCACRF28_RS09975 or LCACRF28_RS01250 or LCACRF28_RS03835 | -
4-methyl-3-hydroxy-hexanoyl-ACP hydro-lyase | 4-methyl-3-hydroxy-hexanoyl-ACP → 4-methyl-trans-hex-2-enoyl-ACP + Water | cytoplasm | 4.2.1.59 | - | -
4mthex2eACP[c][e]:nad[c]P+ oxidoreductase (A-specific) | 4-methyl-trans-hex-2-enoyl-ACP + proton + Nicotinamide adenine dinucleotide phosphate - reduced → 4-methyl-hexanoyl-ACP + Nicotinamide adenine dinucleotide phosphate | cytoplasm | 1.3.1.10 | - | -
4-methyl-hexanoyl-ACPmalonyl-[acyl-carrier-protein] C-acyltransferase (decarboxylating) | 4-methyl-hexanoyl-ACP + proton + Malonyl-[acyl-carrier protein] → 6-methyl-3-oxo-octanoyl-ACP + acyl carrier protein + Carbon dioxide | cytoplasm | 2.3.1.41 | LCACRF28_RS03840 and LCACRF28_RS03815 | -
6-methyl-3-oxo-octanoyl-ACPNADP+ oxidoreductase | 6-methyl-3-oxo-octanoyl-ACP + proton + Nicotinamide adenine dinucleotide phosphate - reduced ⇌ 6-methyl-3-hydroxy-octanoyl-ACP + Nicotinamide adenine dinucleotide phosphate | cytoplasm | 1.1.1.100 | LCACRF28_RS03835 or LCACRF28_RS01250 or LCACRF28_RS09975 | -
6-methyl-3-hydroxy-octanoyl-ACP hydro-lyase | 6-methyl-3-hydroxy-octanoyl-ACP → 6-methyl-trans-oct-2-enoyl-ACP + Water | cytoplasm | 4.2.1.59 | - | -
6mtoct2eACP[c][e]:nad[c]P+ oxidoreductase (A-specific) | 6-methyl-trans-oct-2-enoyl-ACP + proton + Nicotinamide adenine dinucleotide phosphate - reduced → 6-methyl-octanoyl-ACP + Nicotinamide adenine dinucleotide phosphate | cytoplasm | 1.3.1.10 | - | -
6-methyl-octanoyl-ACPmalonyl-[acyl-carrier-protein] C-acyltransferase (decarboxylating) | 6-methyl-octanoyl-ACP + proton + Malonyl-[acyl-carrier protein] → 8-methyl-3-oxo-decanoyl-ACP + acyl carrier protein + Carbon dioxide | cytoplasm | 2.3.1.41 | LCACRF28_RS03815 and LCACRF28_RS03840 | -
8-methyl-3-oxo-decanoyl-ACPNADP+ oxidoreductase | 8-methyl-3-oxo-decanoyl-ACP + proton + Nicotinamide adenine dinucleotide phosphate - reduced ⇌ 8-methyl-3-hydroxy-decanoyl-ACP + Nicotinamide adenine dinucleotide phosphate | cytoplasm | 1.1.1.100 | LCACRF28_RS09975 or LCACRF28_RS01250 or LCACRF28_RS03835 | -
8-methyl-3-hydroxy-decanoyl-ACP hydro-lyase | 8-methyl-3-hydroxy-decanoyl-ACP → 8-methyl-trans-dec-2-enoyl-ACP + Water | cytoplasm | 4.2.1.59 | - | -
8mtdec2eACP[c][e]:nad[c]P+ oxidoreductase (A-specific) | 8-methyl-trans-dec-2-enoyl-ACP + proton + Nicotinamide adenine dinucleotide phosphate - reduced → 8-methyl-decanoyl-ACP + Nicotinamide adenine dinucleotide phosphate | cytoplasm | 1.3.1.10 | - | -
8-methyl-decanoyl-ACPmalonyl-[acyl-carrier-protein] C-acyltransferase (decarboxylating) | 8-methyl-decanoyl-ACP + proton + Malonyl-[acyl-carrier protein] → 10-methyl-3-oxo-dodecanoyl-ACP + acyl carrier protein + Carbon dioxide | cytoplasm | 2.3.1.41 | LCACRF28_RS03840 and LCACRF28_RS03815 | -
10-methyl-3-oxo-dodecanoyl-ACPNADP+ oxidoreductase | 10-methyl-3-oxo-dodecanoyl-ACP + proton + Nicotinamide adenine dinucleotide phosphate - reduced ⇌ 10-methyl-3-hydroxy-dodecanoyl-ACP + Nicotinamide adenine dinucleotide phosphate | cytoplasm | 1.1.1.100 | LCACRF28_RS09975 or LCACRF28_RS03835 or LCACRF28_RS01250 | -
10-methyl-3-hydroxy-dodecanoyl-ACP hydro-lyase | 10-methyl-3-hydroxy-dodecanoyl-ACP → 10-methyl-trans-dodec-2-enoyl-ACP + Water | cytoplasm | 4.2.1.59 | - | -
10mtddec2eACP[c][e]:nad[c]P+ oxidoreductase (A-specific) | 10-methyl-trans-dodec-2-enoyl-ACP + proton + Nicotinamide adenine dinucleotide phosphate - reduced → 10-methyl-dodecanoyl-ACP + Nicotinamide adenine dinucleotide phosphate | cytoplasm | 1.3.1.10 | - | -
10-methyl-dodecanoyl-ACPmalonyl-[acyl-carrier-protein] C-acyltransferase (decarboxylating) | 10-methyl-dodecanoyl-ACP + proton + Malonyl-[acyl-carrier protein] → 12-methyl-3-oxo-tetra-decanoyl-ACP + acyl carrier protein + Carbon dioxide | cytoplasm | 2.3.1.41 | LCACRF28_RS03815 and LCACRF28_RS03840 | -
12-methyl-3-oxo-tetra-decanoyl-ACPNADP+ oxidoreductase | 12-methyl-3-oxo-tetra-decanoyl-ACP + proton + Nicotinamide adenine dinucleotide phosphate - reduced ⇌ 12-methyl-3-hydroxy-tetra-decanoyl-ACP + Nicotinamide adenine dinucleotide phosphate | cytoplasm | 1.1.1.100 | LCACRF28_RS09975 or LCACRF28_RS03835 or LCACRF28_RS01250 | -
12-methyl-3-hydroxy-tetra-decanoyl-ACP hydro-lyase | 12-methyl-3-hydroxy-tetra-decanoyl-ACP → 12-methyl-trans-tetra-dec-2-enoyl-ACP + Water | cytoplasm | 4.2.1.59 | - | -
12mtmrs2eACP[c][e]:nad[c]P+ oxidoreductase (A-specific) | 12-methyl-trans-tetra-dec-2-enoyl-ACP + proton + Nicotinamide adenine dinucleotide phosphate - reduced → 12-methyl-tetra-decanoyl-ACP + Nicotinamide adenine dinucleotide phosphate | cytoplasm | 1.3.1.10 | - | -
12-methyl-tetra-decanoyl-ACPmalonyl-[acyl-carrier-protein] C-acyltransferase (decarboxylating) | 12-methyl-tetra-decanoyl-ACP + proton + Malonyl-[acyl-carrier protein] → 14-methyl-3-oxo-hexa-decanoyl-ACP + acyl carrier protein + Carbon dioxide | cytoplasm | 2.3.1.41 | LCACRF28_RS03840 and LCACRF28_RS03815 | -
14-methyl-3-oxo-hexa-decanoyl-ACPNADP+ oxidoreductase | 14-methyl-3-oxo-hexa-decanoyl-ACP + proton + Nicotinamide adenine dinucleotide phosphate - reduced ⇌ 14-methyl-3-hydroxy-hexa-decanoyl-ACP + Nicotinamide adenine dinucleotide phosphate | cytoplasm | 1.1.1.100 | LCACRF28_RS09975 or LCACRF28_RS03835 or LCACRF28_RS01250 | -
14-methyl-3-hydroxy-hexa-decanoyl-ACP hydro-lyase | 14-methyl-3-hydroxy-hexa-decanoyl-ACP → 14-methyl-trans-hexa-dec-2-enoyl-ACP + Water | cytoplasm | 4.2.1.59 | - | -
14mtpalm2eACP[c][e]:nad[c]P+ oxidoreductase (A-specific) | 14-methyl-trans-hexa-dec-2-enoyl-ACP + proton + Nicotinamide adenine dinucleotide phosphate - reduced → 14-methyl-hexa-decanoyl-ACP + Nicotinamide adenine dinucleotide phosphate | cytoplasm | 1.3.1.10 | - | -
4-methyl-pentanoyl-ACPmalonyl-[acyl-carrier-protein] C-acyltransferase (decarboxylating) | 4-methyl-pentanoyl-ACP + proton + Malonyl-[acyl-carrier protein] → 6-methyl-3-oxo-heptanoyl-ACP + acyl carrier protein + Carbon dioxide | cytoplasm | 2.3.1.41 | LCACRF28_RS03815 and LCACRF28_RS03840 | -
6-methyl-3-oxo-heptanoyl-ACPNADP+ oxidoreductase | 6-methyl-3-oxo-heptanoyl-ACP + proton + Nicotinamide adenine dinucleotide phosphate - reduced ⇌ 6-methyl-3-hydroxy-heptanoyl-ACP + Nicotinamide adenine dinucleotide phosphate | cytoplasm | 1.1.1.100 | LCACRF28_RS09975 or LCACRF28_RS03835 or LCACRF28_RS01250 | -
6-methyl-heptanoyl-ACPmalonyl-[acyl-carrier-protein] C-acyltransferase (decarboxylating) | 6-methyl-heptanoyl-ACP + proton + Malonyl-[acyl-carrier protein] → 8-methyl-3-oxo-nonanoyl-ACP + acyl carrier protein + Carbon dioxide | cytoplasm | 2.3.1.41 | LCACRF28_RS03840 and LCACRF28_RS03815 | -
8-methyl-3-oxo-nonanoyl-ACPNADP+ oxidoreductase | 8-methyl-3-oxo-nonanoyl-ACP + proton + Nicotinamide adenine dinucleotide phosphate - reduced ⇌ 8-methyl-3-hydroxy-nonanoyl-ACP + Nicotinamide adenine dinucleotide phosphate | cytoplasm | 1.1.1.100 | LCACRF28_RS09975 or LCACRF28_RS01250 or LCACRF28_RS03835 | -
8-methyl-nonanoyl-ACPmalonyl-[acyl-carrier-protein] C-acyltransferase (decarboxylating) | 8-methyl-nonanoyl-ACP + proton + Malonyl-[acyl-carrier protein] → 10-methyl-3-oxo-undecanoyl-ACP + acyl carrier protein + Carbon dioxide | cytoplasm | 2.3.1.41 | LCACRF28_RS03815 and LCACRF28_RS03840 | -
10-methyl-3-oxo-undecanoyl-ACPNADP+ oxidoreductase | 10-methyl-3-oxo-undecanoyl-ACP + proton + Nicotinamide adenine dinucleotide phosphate - reduced ⇌ 10-methyl-3-hydroxy-undecanoyl-ACP + Nicotinamide adenine dinucleotide phosphate | cytoplasm | 1.1.1.100 | LCACRF28_RS09975 or LCACRF28_RS03835 or LCACRF28_RS01250 | -
Fatty-Acid- Coenzyme A Ligase (Tetradecanoate) | ATP + Coenzyme A + tetradecanoate (n-C14:0) → AMP + Diphosphate + Tetradecanoyl-CoA (n-C14:0CoA) | cytoplasm | 6.2.1.3 | LCACRF28_RS02635 or WP_003585619.1 | -
C160 Fatty Acid Activation | ATP + Coenzyme A + Hexadecanoate (n-C16:0) → AMP + Palmitoyl-CoA (n-C16:0CoA) + Diphosphate | cytoplasm | 6.2.1.3 | LCACRF28_RS02635 or WP_003585619.1 | -
Fatty-Acid- Coenzyme A Ligase (Hexadecenoate) | ATP + Coenzyme A + Hexadecenoate (n-C16:1) ⇌ AMP + Hexadecenoyl-CoA (n-C16:1CoA) + Diphosphate | cytoplasm | - | WP_003585619.1 or LCACRF28_RS02635 | -
C180 Fatty Acid Activation | ATP + Coenzyme A + octadecanoate (n-C18:0) → AMP + Diphosphate + Stearoyl-CoA (n-C18:0CoA) | cytoplasm | 6.2.1.3 | LCACRF28_RS02635 or WP_003585619.1 | -
C181 Fatty Acid Activation | ATP + Coenzyme A + octadecenoate (n-C18:1) → AMP + Octadecenoyl-CoA (n-C18:1CoA) + Diphosphate | cytoplasm | 6.2.1.3 | WP_003585619.1 or LCACRF28_RS02635 | -
fatty-acid--CoA ligase (ANTEISO15) | ATP + Coenzyme A + Fatty acid (Anteiso-C15:0) ⇌ fa4coa,Anteiso-C15:0 CoA Anteisopentadecanoyl-CoA + AMP + Diphosphate | cytoplasm | 6.2.1.3 | WP_003585619.1 or LCACRF28_RS02635 | -
fatty-acid--CoA ligase (ANTEISO17) | ATP + Coenzyme A + Fatty acid (Anteiso-C17:0) ⇌ fa12coa,Anteiso-C17:0 CoA Anteisoheptadecanoyl-CoA + AMP + Diphosphate | cytoplasm | 6.2.1.3 | LCACRF28_RS02635 or WP_003585619.1 | -
fatty-acid--CoA ligase (ISO14) | ATP + Coenzyme A + Fatty acid (Iso-C14:0) ⇌ AMP + fa1coa,Iso-C14:0 CoA Isotetradecanoyl-CoA + Diphosphate | cytoplasm | 6.2.1.3 | WP_003585619.1 or LCACRF28_RS02635 | -
fatty-acid--CoA ligase (ISO15) | ATP + Coenzyme A + Fatty acid (Iso-C15:0) ⇌ AMP + fa3coa,Iso-C15:0 CoA Isopentadecanoyl-CoA + Diphosphate | cytoplasm | 6.2.1.3 | LCACRF28_RS02635 or WP_003585619.1 | -
fatty-acid--CoA ligase (ISO16) | ATP + Coenzyme A + Fatty acid (iso-C16:0) ⇌ AMP + fa6coa,Iso-C16:0 CoA Isohexadecanoyl-CoA + Diphosphate | cytoplasm | 6.2.1.3 | WP_003585619.1 or LCACRF28_RS02635 | -
fatty-acid--CoA ligase (ISO17) | ATP + Coenzyme A + Fatty acid (Iso-C17:0) ⇌ AMP + fa11coa, Iso-C17:0 CoA Isoheptadecanoyl-CoA + Diphosphate | cytoplasm | 6.2.1.3 | LCACRF28_RS02635 or WP_003585619.1 | -
beta-ketoacyl-ACP synthase | Acetyl-ACP + proton + Malonyl-[acyl-carrier protein] → acyl carrier protein + Acetoacetyl-ACP + Carbon dioxide | cytoplasm | 2.3.1.41 | LCACRF28_RS03840 and LCACRF28_RS03815 | -
3-oxoacyl-[acyl-carrier-protein] reductase (n-C4:0) | Acetoacetyl-ACP + proton + Nicotinamide adenine dinucleotide phosphate - reduced ⇌ (3R)-3-Hydroxyacyl-[acyl-carrier protein] + Nicotinamide adenine dinucleotide phosphate | cytoplasm | 1.1.1.100 | LCACRF28_RS01250 or LCACRF28_RS03835 or LCACRF28_RS09975 | -
3-hydroxyacyl-[acyl-carrier-protein] dehydratase (n-C4:0) | (3R)-3-Hydroxyacyl-[acyl-carrier protein] → But-2-enoyl-[acyl-carrier protein] + Water | cytoplasm | 4.2.1.59 | - | -
enoyl-[acyl-carrier-protein] reductase (NADH) (n-C4:0) | But-2-enoyl-[acyl-carrier protein] + proton + Nicotinamide adenine dinucleotide - reduced → Butyryl-ACP (n-C4:0ACP) + Nicotinamide adenine dinucleotide | cytoplasm | 1.3.1.9 | - | -
3-oxoacyl-[acyl-carrier-protein] synthase (n-C6:0) | Butyryl-ACP (n-C4:0ACP) + proton + Malonyl-[acyl-carrier protein] → 3-Oxohexanoyl-[acyl-carrier protein] + acyl carrier protein + Carbon dioxide | cytoplasm | 2.3.1.41 | LCACRF28_RS03840 and LCACRF28_RS03815 | -
3-oxoacyl-[acyl-carrier-protein] reductase (n-C6:0) | 3-Oxohexanoyl-[acyl-carrier protein] + proton + Nicotinamide adenine dinucleotide phosphate - reduced ⇌ (R)-3-Hydroxyhexanoyl-[acyl-carrier protein] + Nicotinamide adenine dinucleotide phosphate | cytoplasm | 1.1.1.100 | LCACRF28_RS09975 or LCACRF28_RS03835 or LCACRF28_RS01250 | -
3-hydroxyacyl-[acyl-carrier-protein] dehydratase (n-C6:0) | (R)-3-Hydroxyhexanoyl-[acyl-carrier protein] → Water + trans-Hex-2-enoyl-[acyl-carrier protein] | cytoplasm | 4.2.1.59 | - | -
enoyl-[acyl-carrier-protein] reductase (NADH) (n-C6:0) | proton + Nicotinamide adenine dinucleotide - reduced + trans-Hex-2-enoyl-[acyl-carrier protein] → Hexanoyl-ACP (n-C6:0ACP) + Nicotinamide adenine dinucleotide | cytoplasm | 1.3.1.9 | - | -
3-oxoacyl-[acyl-carrier-protein] synthase (n-C8:0) | proton + Hexanoyl-ACP (n-C6:0ACP) + Malonyl-[acyl-carrier protein] → 3-Oxooctanoyl-[acyl-carrier protein] + acyl carrier protein + Carbon dioxide | cytoplasm | 2.3.1.41 | LCACRF28_RS03815 and LCACRF28_RS03840 | -
3-oxoacyl-[acyl-carrier-protein] reductase (n-C8:0) | 3-Oxooctanoyl-[acyl-carrier protein] + proton + Nicotinamide adenine dinucleotide phosphate - reduced ⇌ (R)-3-Hydroxyoctanoyl-[acyl-carrier protein] + Nicotinamide adenine dinucleotide phosphate | cytoplasm | 1.1.1.100 | LCACRF28_RS03835 or LCACRF28_RS01250 or LCACRF28_RS09975 | -
3-hydroxyacyl-[acyl-carrier-protein] dehydratase (n-C8:0) | (R)-3-Hydroxyoctanoyl-[acyl-carrier protein] → Water + trans-Oct-2-enoyl-[acyl-carrier protein] | cytoplasm | 4.2.1.59 | - | -
enoyl-[acyl-carrier-protein] reductase (NADH) (n-C8:0) | proton + Nicotinamide adenine dinucleotide - reduced + trans-Oct-2-enoyl-[acyl-carrier protein] → Nicotinamide adenine dinucleotide + Octanoyl-ACP (n-C8:0ACP) | cytoplasm | 1.3.1.9 | - | -
3-oxoacyl-[acyl-carrier-protein] synthase (n-C10:0) | proton + Malonyl-[acyl-carrier protein] + Octanoyl-ACP (n-C8:0ACP) → 3-Oxodecanoyl-[acyl-carrier protein] + acyl carrier protein + Carbon dioxide | cytoplasm | 2.3.1.41 | LCACRF28_RS03840 and LCACRF28_RS03815 | -
3-oxoacyl-[acyl-carrier-protein] reductase (n-C10:0) | 3-Oxodecanoyl-[acyl-carrier protein] + proton + Nicotinamide adenine dinucleotide phosphate - reduced ⇌ (R)-3-Hydroxydecanoyl-[acyl-carrier protein] + Nicotinamide adenine dinucleotide phosphate | cytoplasm | 1.1.1.100 | LCACRF28_RS03835 or LCACRF28_RS01250 or LCACRF28_RS09975 | -
3-hydroxyacyl-[acyl-carrier-protein] dehydratase (n-C10:0) | (R)-3-Hydroxydecanoyl-[acyl-carrier protein] → Water + trans-Dec-2-enoyl-[acyl-carrier protein] | cytoplasm | 4.2.1.59 | - | -
enoyl-[acyl-carrier-protein] reductase (NADH) (n-C10:0) | proton + Nicotinamide adenine dinucleotide - reduced + trans-Dec-2-enoyl-[acyl-carrier protein] → Decanoyl-ACP (n-C10:0ACP) + Nicotinamide adenine dinucleotide | cytoplasm | 1.3.1.9 | - | -
3-oxoacyl-[acyl-carrier-protein] synthase (n-C12:0) | Decanoyl-ACP (n-C10:0ACP) + proton + Malonyl-[acyl-carrier protein] → 3-Oxododecanoyl-[acyl-carrier protein] + acyl carrier protein + Carbon dioxide | cytoplasm | 2.3.1.41 | LCACRF28_RS03815 and LCACRF28_RS03840 | -
3-oxoacyl-[acyl-carrier-protein] reductase (n-C12:0) | 3-Oxododecanoyl-[acyl-carrier protein] + proton + Nicotinamide adenine dinucleotide phosphate - reduced ⇌ (R)-3-Hydroxydodecanoyl-[acyl-carrier protein] + Nicotinamide adenine dinucleotide phosphate | cytoplasm | 1.1.1.100 | LCACRF28_RS09975 or LCACRF28_RS01250 or LCACRF28_RS03835 | -
3-hydroxyacyl-[acyl-carrier-protein] dehydratase (n-C12:0) | (R)-3-Hydroxydodecanoyl-[acyl-carrier protein] → Water + trans-Dodec-2-enoyl-[acyl-carrier protein] | cytoplasm | 4.2.1.59 | - | -
enoyl-[acyl-carrier-protein] reductase (NADH) (n-C12:0) | proton + Nicotinamide adenine dinucleotide - reduced + trans-Dodec-2-enoyl-[acyl-carrier protein] → Dodecanoyl-ACP (n-C12:0ACP) + Nicotinamide adenine dinucleotide | cytoplasm | 1.3.1.9 | - | -
3-oxoacyl-[acyl-carrier-protein] synthase (n-C14:0) | Dodecanoyl-ACP (n-C12:0ACP) + proton + Malonyl-[acyl-carrier protein] → 3-Oxotetradecanoyl-[acyl-carrier protein] + acyl carrier protein + Carbon dioxide | cytoplasm | 2.3.1.41 | LCACRF28_RS03840 and LCACRF28_RS03815 | -
3-oxoacyl-[acyl-carrier-protein] reductase (n-C14:0) | 3-Oxotetradecanoyl-[acyl-carrier protein] + proton + Nicotinamide adenine dinucleotide phosphate - reduced ⇌ (R)-3-Hydroxytetradecanoyl-[acyl-carrier protein] + Nicotinamide adenine dinucleotide phosphate | cytoplasm | 1.1.1.100 | LCACRF28_RS03835 or LCACRF28_RS01250 or LCACRF28_RS09975 | -
3-hydroxyacyl-[acyl-carrier-protein] dehydratase (n-C14:0) | (R)-3-Hydroxytetradecanoyl-[acyl-carrier protein] → Water + trans-Tetradec-2-enoyl-[acyl-carrier protein] | cytoplasm | 4.2.1.59 | - | -
enoyl-[acyl-carrier-protein] reductase (NADH) (n-C14:0) | proton + Nicotinamide adenine dinucleotide - reduced + trans-Tetradec-2-enoyl-[acyl-carrier protein] → Myristoyl-ACP (n-C14:0ACP) + Nicotinamide adenine dinucleotide | cytoplasm | 1.3.1.9 | - | -
3-oxoacyl-[acyl-carrier-protein] synthase (n-C16:0) | proton + Malonyl-[acyl-carrier protein] + Myristoyl-ACP (n-C14:0ACP) → 3-Oxohexadecanoyl-[acyl-carrier protein] + acyl carrier protein + Carbon dioxide | cytoplasm | 2.3.1.41 | LCACRF28_RS03840 and LCACRF28_RS03815 | -
3-oxoacyl-[acyl-carrier-protein] reductase (n-C16:0) | 3-Oxohexadecanoyl-[acyl-carrier protein] + proton + Nicotinamide adenine dinucleotide phosphate - reduced ⇌ R-3-hydroxypalmitoyl-[acyl-carrier protein] + Nicotinamide adenine dinucleotide phosphate | cytoplasm | 1.1.1.100 | LCACRF28_RS09975 or LCACRF28_RS01250 or LCACRF28_RS03835 | -
3-hydroxyacyl-[acyl-carrier-protein] dehydratase (n-C16:0) | R-3-hydroxypalmitoyl-[acyl-carrier protein] → Water + trans-Hexadec-2-enoyl-[acyl-carrier protein] | cytoplasm | 4.2.1.59 | - | -
enoyl-[acyl-carrier-protein] reductase (NADH) (n-C16:0) | proton + Nicotinamide adenine dinucleotide - reduced + trans-Hexadec-2-enoyl-[acyl-carrier protein] → Nicotinamide adenine dinucleotide + Palmitoyl-ACP (n-C16:0ACP) | cytoplasm | 1.3.1.9 | - | -
3-oxoacyl-[acyl-carrier-protein] synthase (n-C18:0) | proton + Malonyl-[acyl-carrier protein] + Palmitoyl-ACP (n-C16:0ACP) → 3-Oxooctadecanoyl-[acyl-carrier protein] + acyl carrier protein + Carbon dioxide | cytoplasm | 2.3.1.41 | LCACRF28_RS03840 and LCACRF28_RS03815 | -
3-oxoacyl-[acyl-carrier-protein] reductase (n-C18:0) | 3-Oxooctadecanoyl-[acyl-carrier protein] + proton + Nicotinamide adenine dinucleotide phosphate - reduced ⇌ (R)-3-Hydroxyoctadecanoyl-[acyl-carrier protein] + Nicotinamide adenine dinucleotide phosphate | cytoplasm | 1.1.1.100 | LCACRF28_RS03835 or LCACRF28_RS01250 or LCACRF28_RS09975 | -
3-hydroxyacyl-[acyl-carrier-protein] dehydratase (n-C18:0) | (R)-3-Hydroxyoctadecanoyl-[acyl-carrier protein] → Water + trans-octadec-2-enoyl-[acyl-carrier protein] | cytoplasm | 4.2.1.59 | - | -
enoyl-[acyl-carrier-protein] reductase (NADH) (n-C18:0) | proton + Nicotinamide adenine dinucleotide - reduced + trans-octadec-2-enoyl-[acyl-carrier protein] → Nicotinamide adenine dinucleotide + Octadecanoyl-ACP (n-C18:0ACP) | cytoplasm | 1.3.1.9 | - | -

Genes: LCACRF28_RS03835, LCACRF28_RS01250, LCACRF28_RS09975, LCACRF28_RS03840, LCACRF28_RS03815, LCACRF28_RS02635, WP_003585619.1